One subsystem of iAF1260b (SBRG/bigg_models_data), a genome-scale metabolic model of Escherichia coli str. K-12 substr. MG1655: 4 reactions and 4 genes.
The model file names no subsystems; reactions are grouped by the subsystem or pathway that their identifiers have in BiGG, VMH, KEGG or MetaCyc, so a group may be only a fragment of its pathway.

reaction | equation | compartment | EC | gene rule | PMID
glyoxalate carboligase | 2 Glyoxylate + H+ → 2-Hydroxy-3-oxopropanoate + CO2 | cytosol | 4.1.1.47 | gcl [b0507] | -
glycerate kinase | ATP + (R)-Glycerate → 3-Phospho-D-glycerate + ADP + H+ | cytosol | 2.7.1.31 | glxK [b0514] | -
Glycolate dehydrogenase (NAD) | Glyoxylate + H+ + NADH → Glycolate + NAD+ | cytosol | 1.1.1.26, 1.1.1.29, 1.1.1.79 | ghrB [b3553] or ghrA [b1033] | -
Glycolate dehydrogenase (NADP) | Glyoxylate + H+ + NADPH → Glycolate + NADP+ | cytosol | 1.1.1.79 | ghrA [b1033] or ghrB [b3553] | -

Subsystem: Glyoxylate Metabolism